EMBL GEMs Scardovia inopinata JCM 12537, a genome-scale metabolic model of Scardovia inopinata JCM 12537: subsystems with one or two reactions
The model file names no subsystems; reactions are grouped by the subsystem or pathway that their identifiers have in BiGG, VMH, KEGG or MetaCyc, so a group may be only a fragment of its pathway.

- (R)-3-Hydroxytetradecanoyl-[acyl-carrier protein] + CoA <=> Acyl carrier protein + (R)-3-hydroxytetradecanoyl-coa in the cytosol. 3 Hydroxyacyl ACPCoA Transacylase, no gene assigned.
- 3-Oxotetradecanoyl-CoA + H+ + NADPH <=> NADP+ + (R)-3-hydroxytetradecanoyl-coa in the cytosol. 3R  3 Hydroxyacyl CoANADP oxidoreductase (EC 1.1.1.36), no gene assigned.
Subsystem: PHAs Metabolism

- CoA + 3-Oxoadipyl-CoA => Acetyl-CoA + Succinyl-CoA in the cytosol. 3-oxoadipyl-CoA thiolase (EC 2.3.1.174), encoded by WP_040590485.1.
Subsystem: Benzoate degradation

- N-Acetyl-D-glucosamine 6-phosphate <=> N-Acetyl-D-glucosamine 1-phosphate in the cytosol. Phosphoacetylglucosamine mutase (EC 5.4.2.3), encoded by WP_006292749.1.
Subsystem: Aminosugars metabolism

- ATP + Deoxycytidine => ADP + DCMP + H+ in the cytosol. Deoxycytidine kinase (EC 2.7.1.145, 2.7.1.213, 2.7.1.74), encoded by WP_040590489.1.
- ATP + 2-(Formamido)-N1-(5-phospho-D-ribosyl)acetamidine => ADP + 5-amino-1-(5-phospho-D-ribosyl)imidazole + H+ + Phosphate in the cytosol. Phosphoribosylaminoimidazole synthetase (EC 6.3.3.1), encoded by WP_006293383.1.
Subsystem: Nucleotides and nucleic acids

- AMP + Inorganic triphosphate <=> ADP + Diphosphate in the cytosol. Adenylate kinase (Inorganic triphosphate) (EC 2.7.4.3), encoded by WP_006292644.1.
- ATP + Ammonium + UTP => ADP + CTP + 2 H+ + Phosphate in the cytosol. CTP synthase  NH3 (EC 6.3.4.2), encoded by WP_006293054.1.
Subsystem: Nucleotide Metabolism

- DAMP + DATP <=> 2 DADP in the cytosol. Adenylate kinase (d form), encoded by WP_006292644.1.
- CMP + CTP <=> 2 CDP in the cytosol. Adenylate kinase, no gene assigned.
Subsystem: Nucleotides

- 5-amino-1-(5-phospho-D-ribosyl)imidazole + ATP + CO2 + H2O => 5-amino-1-(5-phospho-D-ribosyl)imidazole-4-carboxylate + ADP + 2 H+ + Phosphate in the cytosol. Phosphoribosylaminoimidazole carboxylase  ATP dependent, encoded by WP_006293389.1 and WP_006293390.1.
Subsystem: Purine metabolism (De novo)

- 5-amino-1-(5-phospho-D-ribosyl)imidazole + CO2 <=> 5-amino-1-(5-phospho-D-ribosyl)imidazole-4-carboxylate + H+ in the cytosol. Phosphoribosylaminoimidazole carboxylase (EC 4.1.1.21), no gene assigned.
Subsystem: IMP Biosynthesis

- D-Glyceraldehyde + H+ + NADPH => Glycerol + NADP+ in the cytosol. Alcohol dehydrogenase  glycerol  NADP (EC 1.1.1.72), encoded by WP_006292663.1.
Subsystem: Glycerolipid metabolism

- Formaldehyde + H2O + NAD+ => Formate + 2 H+ + NADH in the cytosol. Aldehyde dehydrogenase  formaldehyde  NAD (EC 1.2.1.46), encoded by WP_006292705.1.
Subsystem: Redox Metabolism

- Dihydroxyacetone phosphate => Methylglyoxal + Phosphate in the cytosol. Methylglyoxal synthase (EC 4.2.3.3), encoded by WP_006292807.1 (can also be spontaneous).
- H+ + Methylglyoxal + NADPH => Acetol + NADP+ in the cytosol. Aldose reductase (methylglyoxal) (EC 1.1.1.-), encoded by WP_006292830.1.
Subsystem: Methylglyoxal Metabolism

- Chorismate + Ammonium => Anthranilate + H+ + H2O + Pyruvate in the cytosol. Anthranilate synthase 2 (EC 4.1.3.27), no gene assigned.
Subsystem: Phenylalanine, tyrosine and tryptophan biosynthesis

- Beta-Alanine + Pyruvate <=> L-Alanine + Malonate semialdehyde in the cytosol. B alanine pyruvate aminotransferase (EC 2.6.1.18), no gene assigned.
Subsystem: beta-Alanine metabolism

- ATP [cytosol] + H2O [cytosol] + L-Arginine [extracellular space] => ADP [cytosol] + L-Arginine [cytosol] + H+ [cytosol] + Phosphate [cytosol]. L-arginine transport via ABC system (EC 3.6.3.21), no gene assigned.
Subsystem: ATP-driven transport

- H2O + Cellobiose => 2 D-Glucose in the cytosol. Beta-glucosidase (EC 3.2.1.74), encoded by WP_006293722.1 or WP_040590353.1.
- H2O + Maltose => 2 D-Glucose in the cytosol. Alpha glucosidase (EC 3.2.1.20), encoded by WP_006292399.1 or WP_006292490.1 or WP_006292909.1.
Subsystem: Starch and sucrose metabolism

- Glycine betaine + L-Homocysteine => L-Methionine + N,N-Dimethylglycine in the cytosol. Betaine-homocysteine S-methyltransferase (EC 2.1.1.5), no gene assigned.
- FAD + H2O + N,N-Dimethylglycine <=> FADH2 + Formaldehyde + Sarcosine in the cytosol. DMGDH, no gene assigned.
Subsystem: Glycine, serine and threonine metabolism

- CoA + 4 H+ + O-Succinylbenzoyl-CoA <=> Succinyl-CoA + Benzoyl-CoA in the cytosol. Benzoylsuccinyl-CoA thiolase, no gene assigned.
- 4 H+ + Succinyl-CoA + Benzoate <=> Succinate + Benzoyl-CoA in the cytosol. Succinyl:benzoate CoA transferase, no gene assigned.
Subsystem: Aromatic Compound degradation

- Phosphate + Cellobiose <=> D-Glucose 1-phosphate + D-Glucose in the cytosol. Cellobiose phosphorylase (EC 2.4.1.20), encoded by WP_006293595.1.
Subsystem: Cellulose Metabolism

- ATP + Deoxyadenosine => ADP + DAMP + H+ in the cytosol. Deoxyadenosine kinase (EC 2.7.1.76), encoded by WP_040590489.1.
- Guanosine + H2O => Guanine + D-Ribose in the cytosol. Gnnuc (EC 3.2.2.8), no gene assigned.
Subsystem: Purine metabolism

- CTP + H+ + H2O => Ammonium + UTP in the cytosol. DCTP deaminase (EC 3.5.4.13), encoded by WP_006292464.1.
Subsystem: Pyrimidine metabolism

- Dihydroneopterin => Glycolaldehyde + 2 Amino 4 hydroxy 6 hydroxymethyl 7 8 dihydropteridine in the cytosol. Dihydroneopterin aldolase, encoded by WP_040590969.1.
Subsystem: Folate biosynthesis

- (S)-Dihydroorotate + Menaquinone 6 <=> Orotate + Menaquinol 6 in the cytosol. DHORD3 (EC 1.3.3.1), encoded by WP_006293693.1.
Subsystem: UTP/CTP de novo Synthesis

- CoA + 2 H2O + 1,2-Dihydroxy-1,2-dihydrophenylacetyl-CoA => (3S)-3-Hydroxyadipyl-CoA + Acetyl-CoA + H+ + H2 in the cytosol. 1,2-Dihydroxy-1,2-dihydrophenylacetyl-CoA Hydratase/Isomerase/Ketothiolase complex, no gene assigned.
Subsystem: Phenylacetyl-CoA pathway

- FADH2 + Menaquinone 6 => FAD + Menaquinol 6 in the cytosol. FADOX, no gene assigned.
Subsystem: Respiratory chain

- ATP + 7 CoA + 6 FAD + 6 H2O + 6 NAD+ + Tetradecanoate (n-C14:0) => 7 Acetyl-CoA + AMP + 6 FADH2 + 6 H+ + 6 NADH + Diphosphate in the cytosol. Fatty acid oxidation (tetradecanoate), no gene assigned.
Subsystem: Fatty Acid Metabolism

- Decanoyl-ACP (n-C10:0ACP) + 3 H+ + Malonyl-[acyl-carrier protein] + 2 NADPH => Acyl carrier protein + CO2 + Dodecanoyl-ACP (n-C12:0ACP) + H2O + 2 NADP+ in the cytosol. Fatty acid biosynthesis (n-C12:0), no gene assigned.
Subsystem: Fatty acid synthesis

- Fe-enterobactin [extracellular space] + H+ [periplasm] => H+ [cytosol] + Fe-enterobactin [periplasm]. Fe-enterobactin transport via ton system (extracellular), no gene assigned.
- 4-Hydroxyphenylacetate [extracellular space] <=> 4-Hydroxyphenylacetate [periplasm]. 4-hydroxyphenylacetate transport via diffusion (extracellular to periplasm), no gene assigned.
Subsystem: Transport, Outer Membrane

- Alpha-D-Galactose 1-phosphate + H+ + UTP <=> Diphosphate + UDPgalactose in the cytosol. Galactose 1 phosphate uridylyltransferase (EC 2.7.7.64), encoded by WP_006293746.1.
- H2O + Raffinose => D-Galactose + Sucrose in the cytosol. Raffinose galactohydrolase (EC 3.2.1.22), encoded by WP_006292485.1.
Subsystem: Galactose metabolism

- ATP + L-Glutamate + Ammonium => ADP + L-Glutamine + H+ + Phosphate in the cytosol. Glutamine synthetase (EC 6.3.1.2), no gene assigned.
- L-Glutamate + H2O + NADP+ <=> 2-Oxoglutarate + H+ + NADPH + Ammonium in the cytosol. Glutamate dehydrogenase (NADP) (EC 1.4.1.4), encoded by WP_006292833.1.
Subsystem: Glutamate metabolism

- 3 H2O + Beta-1,3/1,4-glucan (Barley, n=4, Glc beta1->3,4 Glc) => 4 D-Glucose in the cytosol. Glucan hydrolysis by beta-1,4- and beta-1,3 glucosidase, encoded by WP_006293722.1 or WP_040590353.1.
- 5 H2O + Beta-1,3/1,4-glucan (Barley, n=6, Glc beta1->3,4 Glc) => 6 D-Glucose in the cytosol. Glucan hydrolysis by beta-1,4- and beta-1,3 glucosidase, encoded by WP_006293722.1 or WP_040590353.1.
Subsystem: Glucan Metabolism

- ATP + (R)-Glycerate => 3-Phospho-D-glycerate + ADP + H+ in the cytosol. Glycerate kinase (EC 2.7.1.31), encoded by WP_006292558.1.
Subsystem: Glyoxylate Metabolism

- CO2 + H2O <=> Carbonic acid in the cytosol. Carboxylic acid dissociation, encoded by WP_006292572.1.
- 3 Menaquinol 8 [cytosol] + 2 H+ [periplasm] + Nitrite [periplasm] => 3 Menaquinone 8 [cytosol] + 2 H2O [periplasm] + Ammonium [periplasm]. Nitrite Reductase (Menaquinole-8, periplasm), no gene assigned.
Subsystem: Nitrogen metabolism

- 2-Hydroxyhepta-2-4-dienedioate <=> 2-Oxohept-3-ene-1,7-dioate in the cytosol. 2-hydroxyhepta-2,4-diene-1,7-dioate isomerase, encoded by WP_006293476.1.
- H2O + 2-Oxohept-3-ene-1,7-dioate => 2,4-Dihydroxyhept-2-enedioate in the cytosol. 2-oxo-hept-3-ene-1,7-dioate hydratase (EC 4.2.1.-), encoded by WP_006292529.1.
Subsystem: Tyrosine metabolism

- L-Homoserine + NAD+ <=> L-Aspartate 4-semialdehyde + H+ + NADH in the cytosol. HSDx (EC 1.1.1.3), encoded by WP_006293477.1.
Subsystem: Glycine, serine, alanine, and threonine metabolism

- H2O + Laminaribiose => 2 D-Glucose in the cytosol. Laminaribiase, encoded by WP_006293722.1 or WP_040590353.1.
Subsystem: Laminarine Metabolism

- L-Malate + NAD+ <=> H+ + NADH + Oxaloacetate in the cytosol. Malate dehydrogenase (EC 1.1.1.37), encoded by WP_006293804.1.
Subsystem: Citric Acid Cycle

- D-Glucose 6-phosphate => 1D-myo-Inositol 1-phosphate in the cytosol. Myo Inositol 1 phosphate synthase (EC 5.5.1.4), encoded by WP_006293461.1.
Subsystem: Inositol phosphate metabolism

- CoA + NAD+ + Propanal <=> H+ + NADH + Propanoyl-CoA in the cytosol. Methylmalonate-semialdehyde dehydrogenase (propanol) (EC 1.2.1.87), no gene assigned.
Subsystem: 1 2 Propanediol Catabolism

- CoA + Malonate semialdehyde + NAD+ => Acetyl-CoA + CO2 + NADH in the cytosol. Methylmalonate-semialdehyde dehydrogenase (malonic semialdehyde) (EC 1.2.1.27), no gene assigned.
Subsystem: Inositol Metabolism

- ATP + Deamino-NAD+ + L-Glutamine + H2O => AMP + L-Glutamate + H+ + NAD+ + Diphosphate in the cytosol. Nicotinate-mononucleotide adenylyltransferase (EC 6.3.5.1), encoded by WP_006293194.1.
- H2O + NMN => Phosphate + N Ribosylnicotinamide C11H15N2O5 in the cytosol. Nicotinamide ribonucleotide phosphohydrolase (EC 3.1.3.5), no gene assigned.
Subsystem: NAD Metabolism

- H+ + Nicotinate + 5-Phospho-alpha-D-ribose 1-diphosphate => Nicotinate D-ribonucleotide + Diphosphate in the cytosol. NAPRTase (EC 2.4.2.11), encoded by WP_006293652.1.
Subsystem: Nicotinate and nicotinamide metabolism

- ATP + H2O => ADP + H+ + Phosphate in the cytosol. Nucleoside-triphosphatase (ATP) (EC 3.6.4.9), encoded by WP_006292872.1 or WP_006293406.1.
- ATP + H2O => ADP + H+ + Phosphate in the cytosol. ATP maintenance requirement (EC 3.6.1.15, 3.6.1.3, 3.6.1.5), spontaneous (no gene).
Subsystem: Biomass and maintenance functions

- H2O + 3'-Phosphoadenylyl sulfate => 2 H+ + Adenosine 3',5'-bisphosphate + Sulfate in the cytosol. PAPSSH (EC 3.6.2.2), no gene assigned.
- 2 Reduced glutathione + Thiosulfate <=> Oxidized glutathione + Hydrogen sulfide + Sulfite in the cytosol. Thiosulfate Reductase (EC 2.8.1.3), no gene assigned.
Subsystem: Sulfur metabolism

- ATP + Bicarbonate + Pyruvate => ADP + H+ + Oxaloacetate + Phosphate in the cytosol. Pyruvate carboxylase (EC 6.4.1.1), encoded by WP_040590622.1.
- NAD+ + Dihydrolipoamide => H+ + NADH + Lipoamide in the cytosol. Pyruvate dehydrogenase (dihydrolipoamide dehydrogenase) reversible (EC 1.8.1.4), encoded by WP_006292950.1 or WP_006293552.1 or WP_006293621.1.
Subsystem: TCA cycle

- H+ + Pyruvate + Lipoamide => CO2 + S-Acetyldihydrolipoamide in the cytosol. Pyruvate dehydrogenase (lipoamide) (EC 1.2.4.1), encoded by WP_006293552.1.
- CoA + S-Acetyldihydrolipoamide <=> Acetyl-CoA + Dihydrolipoamide in the cytosol. Pyruvate dehydrogenase (dihydrolipoamide) reversible (EC 2.3.1.12), no gene assigned.
Subsystem: Gluconeogenesis

- H2 + O2 + Phenylacetyl-CoA => 1,2-Dihydroxy-1,2-dihydrophenylacetyl-CoA in the cytosol. Phenylacetyl-CoA oxygenase/reductase, no gene assigned.
Subsystem: Phenylalanine metabolism

- Glyceraldehyde 3-phosphate + L-Glutamine + Alpha-D-Ribose 5-phosphate => L-Glutamate + H+ + 3 H2O + Phosphate + Pyridoxal 5'-phosphate in the cytosol. Pyridoxal-5-phosphate synthase, no gene assigned.
Subsystem: Amino Acid Metabolism

- ATP + Diphosphate => ADP + Inorganic triphosphate in the cytosol. Polyphosphate kinase, encoded by WP_006293433.1.
Subsystem: Respiration

- D-4'-Phosphopantothenate + ATP + L-Cysteine => N-((R)-4-Phosphopantothenoyl)-L-cysteine + AMP + H+ + Diphosphate in the cytosol. 4'-Phosphopantothenate:L-cysteine ligase (EC 6.3.2.5), no gene assigned.
Subsystem: CoA Biosynthesis

- ATP + Alpha-D-Ribose 5-phosphate <=> AMP + H+ + 5-Phospho-alpha-D-ribose 1-diphosphate in the cytosol. Phosphoribosylpyrophosphate synthetase (EC 2.7.6.1), encoded by WP_040591531.1.
Subsystem: Histidine metabolism

- 399 H2O + Pullulan (n=1200 repeat units, alpha-1,4 and alph-1,6 bounds) => 400 Maltotriose in the extracellular space. Pullulane hydrolysis by alpha-1,6 pullulanase and ?, encoded by WP_048349249.1.
Subsystem: Starch metabolism

- H2O + Raffinose => D-Fructose + Melibiose in the cytosol. Raffinose hydrolyzing enzyme (EC 3.2.1.26), encoded by WP_040590476.1.
Subsystem: Raffinose Metabolism

- H2O + Raffinose => D-Fructose + Melibiose in the periplasm. Raffinose hydrolase (EC 3.2.1.26), encoded by WP_040590476.1.
Subsystem: Alternate Carbon source

- H+ + NADPH + Succinyl-CoA <=> CoA + NADP+ + Succinic semialdehyde in the cytosol. Succinyl-coA reductase (NADPH) (EC 1.2.1.76), no gene assigned.
Subsystem: Oxidoreduction of electron transfer metabolites

- Hydrogen peroxide + Reduced thioredoxin => 2 H2O + Oxidized thioredoxin in the cytosol. Hydrogen peroxide reductase (thioredoxin) (EC 1.11.1.16), no gene assigned.
Subsystem: Cofactor and Prosthetic Group Metabolism

- H2O + Thiamin => 4-Amino-5-hydroxymethyl-2-methylpyrimidine + 4-Methyl-5-(2-hydroxyethyl)-thiazole + H+ in the cytosol. Thiaminase (EC 3.5.99.2), encoded by WP_006293520.1.
Subsystem: Thiamine metabolism

- 2-Oxoglutarate + L-Tryptophan <=> L-Glutamate + Indolepyruvate in the cytosol. Tryptophan transaminase (EC 2.6.1.27), encoded by WP_006293272.1.
Subsystem: Tryptophan metabolism